Cysteine and methionine metabolism in Lacticaseibacillus rhamnosus
Subsystem of Lactobacillus rhamnosus strain 906_LRHA (Tjmoutinho/Lactobacillus), a genome-scale metabolic model of Lacticaseibacillus rhamnosus. It holds 10 reactions and 14 genes.
The model file names no subsystems; reactions are grouped by the subsystem or pathway that their identifiers have in BiGG, VMH, KEGG or MetaCyc, so a group may be only a fragment of its pathway.

reaction | equation | compartment | EC | gene rule | PMID
rxn00423_c: acetyl-CoA:L-serine O-acetyltransferase | Acetyl-CoA + L-Serine => CoA + O-Acetyl-L-serine | cytosol | 2.3.1.30 | 47715__SBML_DOTrSBML_DOT__peg_._1931 | -
rxn00649_c: O3-acetyl-L-serine:hydrogen-sulfide 2-amino-2-carboxyethyltransferase | H2S + O-Acetyl-L-serine => Acetate + L-Cysteine | cytosol | 2.5.1.47, 2.5.1.65 | 47715__SBML_DOTrSBML_DOT__peg_._2435 | -
rxn00566_c: L-Cysteine hydrogen-sulfide-lyase (deaminating; pyruvate-forming) | H2O + L-Cysteine => NH3 + Pyruvate + H+ + H2S | cytosol | 4.1.99.1, 4.4.1.1, 4.4.1.28 | (47715__SBML_DOTrSBML_DOT__peg_._1932 or 47715__SBML_DOTrSBML_DOT__peg_._2438) or 47715__SBML_DOTrSBML_DOT__peg_._45 | -
rxn01021_c: Methylthioadenosine methylthioribohydrolase | H2O + 5-Methylthioadenosine <=> Adenine + 5-Methylthio-D-ribose | cytosol | 3.2.2.16, 3.2.2.9 | 47715__SBML_DOTrSBML_DOT__peg_._2611 and 47715__SBML_DOTrSBML_DOT__peg_._2611 | -
rxn00143_c: S-Adenosyl-L-homocysteine homocysteinylribohydrolase | H2O + S-Adenosyl-homocysteine <=> Adenine + S-Ribosylhomocysteine | cytosol | 3.2.2.9 | 47715__SBML_DOTrSBML_DOT__peg_._2611 and 47715__SBML_DOTrSBML_DOT__peg_._2611 | -
rxn03052_c: 5-Methyltetrahydropteroyltri-L-glutamate:L-homocysteine S-methyltransferase | Homocysteine + 5-Methyltetrahydropteroyltri-L-glutamate <=> L-Methionine + Tetrahydropteroyltri-L-glutamate | cytosol | 2.1.1.14 | 47715__SBML_DOTrSBML_DOT__peg_._1738 | -
rxn00126_c: ATP:L-methionine S-adenosyltransferase | H2O + ATP + L-Methionine => Phosphate + PPi + S-Adenosyl-L-methionine + H+ | cytosol | 2.5.1.6 | 47715__SBML_DOTrSBML_DOT__peg_._1707 | -
rxn05108_c: 2-keto-4-methylthiobutyrate transamination | L-Glutamate + 4-methylthio 2-oxobutyrate <=> 2-Oxoglutarate + L-Methionine | cytosol | 2.6.1.5, 2.6.1.57 | 47715__SBML_DOTrSBML_DOT__peg_._169 | -
rxn02228_c: 3-Mercaptolactate:NAD+ oxidoreductase | NAD + 3-Mercaptolactate <=> NADH + H+ + Mercaptopyruvate | cytosol | 1.1.1.27 | 47715__SBML_DOTrSBML_DOT__peg_._1107 or 47715__SBML_DOTrSBML_DOT__peg_._1958 or 47715__SBML_DOTrSBML_DOT__peg_._2262 or 47715__SBML_DOTrSBML_DOT__peg_._2590 | -
rxn01304_c: Succinyl-CoA:L-homoserine O-succinyltransferase | Succinyl-CoA + L-Homoserine => CoA + O-Succinyl-L-homoserine | cytosol | 2.3.1.46 | 47715__SBML_DOTrSBML_DOT__peg_._2434 | -

Genes: 47715__SBML_DOTrSBML_DOT__peg_._1931, 47715__SBML_DOTrSBML_DOT__peg_._2611, 47715__SBML_DOTrSBML_DOT__peg_._2435, 47715__SBML_DOTrSBML_DOT__peg_._1738, 47715__SBML_DOTrSBML_DOT__peg_._1932, 47715__SBML_DOTrSBML_DOT__peg_._2438, 47715__SBML_DOTrSBML_DOT__peg_._45, 47715__SBML_DOTrSBML_DOT__peg_._1707, 47715__SBML_DOTrSBML_DOT__peg_._1107, 47715__SBML_DOTrSBML_DOT__peg_._1958, 47715__SBML_DOTrSBML_DOT__peg_._2262, 47715__SBML_DOTrSBML_DOT__peg_._2590, 47715__SBML_DOTrSBML_DOT__peg_._169, 47715__SBML_DOTrSBML_DOT__peg_._2434